370_genome (pavan-kumar-s/community_modelling): TCA cycle IV (2-oxoglutarate decarboxylase)
Organism: an organism or community that the file does not name
25 reactions and 6 genes.

- H2O + Acetyl-CoA + Oxaloacetate -> H+ + CoA + Citrate in the cytosol. acetyl-CoA:oxaloacetate C-acetyltransferase (thioester-hydrolysing) (EC 2.3.3.16, 2.3.3.1, 4.1.3.7), encoded by NODE_2_280709_279429.
- Citrate <-> Isocitrate in the cytosol. citrate hydroxymutase (EC 4.2.1.3, 4.2.1.4), no gene assigned.
- NADP + Isocitrate -> CO2 + 2-Oxoglutarate + NADPH in the cytosol. Isocitrate:NADP+ oxidoreductase (decarboxylating) (EC 1.1.1.42), encoded by NODE_1_940699_941916.
- H+ + 2-Oxoglutarate -> CO2 + 4-Oxobutanoate in the cytosol. 2-Oxoglutarate carboxy-lyase (EC 4.1.1.71), encoded by NODE_3_59303_61042.
- H+ + 2-Oxoglutarate + Isochorismate -> CO2 + Pyruvate + SHCHC in the cytosol. menaquinone biosynthesis protein-related (EC 4.1.1.71), encoded by NODE_3_59303_61042.
- NADP + Isocitrate <-> H+ + NADPH + Oxalosuccinate in the cytosol. Isocitrate:NADP+ oxidoreductase (decarboxylating) (EC 1.1.1.42), encoded by NODE_1_940699_941916.
- H+ + Oxalosuccinate -> CO2 + 2-Oxoglutarate in the cytosol. oxalosuccinate carboxy-lyase (2-oxoglutarate-forming) (EC 1.1.1.42), encoded by NODE_1_940699_941916.
- NADP + D-threo-Isocitric acid <-> H+ + NADPH + Oxalosuccinate in the cytosol. Isocitrate:NADP+ oxidoreductase (EC 1.1.1.42), encoded by NODE_1_940699_941916.
- NADP + D-erythro-Isocitric acid <-> H+ + NADPH + Oxalosuccinate in the cytosol. Isocitrate:NADP+ oxidoreductase (EC 1.1.1.42), encoded by NODE_1_940699_941916.
- Isocitrate <-> H2O + cis-Aconitate in the cytosol. isocitrate hydro-lyase (cis-aconitate-forming) (EC 4.2.1.3, 4.2.1.4), no gene assigned.
- Citrate <-> H2O + cis-Aconitate in the cytosol. citrate hydro-lyase (cis-aconitate-forming) (EC 4.2.1.3, 4.2.1.4), no gene assigned.
- D-threo-Isocitric acid <-> H2O + cis-Aconitate in the cytosol. isocitrate hydro-lyase (cis-aconitate-forming) (EC 4.2.1.3, 4.2.1.4), no gene assigned.
- D-erythro-Isocitric acid <-> H2O + cis-Aconitate in the cytosol. isocitrate hydro-lyase (cis-aconitate-forming) (EC 4.2.1.3, 4.2.1.4), no gene assigned.
- Citrate <-> D-threo-Isocitric acid in the cytosol. citrate hydroxymutase (EC 4.2.1.3, 4.2.1.4), no gene assigned.
- NADP + D-threo-Isocitric acid -> CO2 + 2-Oxoglutarate + NADPH in the cytosol. Isocitrate:NADP+ oxidoreductase (decarboxylating) (EC 1.1.1.42), encoded by NODE_1_940699_941916.
- Citrate <-> D-erythro-Isocitric acid in the cytosol. citrate hydroxymutase (EC 4.2.1.3, 4.2.1.4), no gene assigned.
- NADP + D-erythro-Isocitric acid -> CO2 + 2-Oxoglutarate + NADPH in the cytosol. Isocitrate:NADP+ oxidoreductase (decarboxylating) (EC 1.1.1.42), encoded by NODE_1_940699_941916.
- CO2 + Succinatesemialdehyde-thiamindiphosphateanion -> H+ + TPP + 2-Oxoglutarate in the cytosol. alpha-ketoglutarate decarboxylase (EC 4.1.1.71), encoded by NODE_3_59303_61042.
- L-Malate <-> H2O + Fumarate in the cytosol. (S)-malate hydro-lyase (fumarate-forming) (EC 4.2.1.2), encoded by NODE_3_112175_113539.
- Fumarate + Menaquinol 8 -> Succinate + Menaquinone 8 in the cytosol. fumarate reductase (EC 1.3.5.1), encoded by NODE_1_434096_432366 or NODE_1_1136921_1135296.
- Succinate + Ubiquinone-8 -> Fumarate + Ubiquinol-8 in the cytosol. fumarate reductase complex (i.e. FRD, involved in anaerobic respiration, repressed in aerobic respiration) (EC 1.3.5.1), encoded by NODE_1_434096_432366 or NODE_1_1136921_1135296.
- Fumarate + 2-Demethylmenaquinol 8 -> Succinate + 2-Demethylmenaquinone 8 in the cytosol. fumarate reductase (EC 1.3.5.1), encoded by NODE_1_434096_432366 or NODE_1_1136921_1135296.
- Succinate + Ubiquinone-6 -> Fumarate + Ubiquinol-6 in the cytosol. Succinic dehydrogenase (EC 1.3.5.1), encoded by NODE_1_434096_432366 or NODE_1_1136921_1135296.
- Fumarate [cytosol] + mql7 [extracellular space] <-> Succinate [cytosol] + Menaquinone 7 [extracellular space]. succinate dehydrogenase (menaquinol 7:0 proton) (EC 1.3.5.1), encoded by NODE_1_434096_432366 or NODE_1_1136921_1135296.
- Fumarate [cytosol] + methymenaquinol 7 [extracellular space] -> Succinate [cytosol] + methylmenaquinone 7 [extracellular space]. succinate dehydrogenase (methylmenaquinol 7: 0proton) (EC 1.3.5.1), encoded by NODE_1_434096_432366 or NODE_1_1136921_1135296.